# Cardiolipin Biosynthesis CL(16:0/14:0/18:2(9Z,12Z)/20:5(5Z,8Z,11Z,14Z,17Z)) (SMP0205739)

Organism: Homo sapiens
Category: Metabolic

## Reactions among these elements
1. Dihydroxyacetone phosphate + NADH => Glycerol 3-phosphate + NAD; catalyst: Glycerol-3-phosphate dehydrogenase [NAD(+)], cytoplasmic (GPD1)

## Proteins
Glycerol-3-phosphate dehydrogenase [NAD(+)], cytoplasmic (GPD1, P21695); 1-Acyl-sn-glycerol-3-phosphate acyltransferase epsilon (AGPAT5, Q9NUQ2); Phosphatidate cytidylyltransferase 2 (CDS2, O95674); CDP-diacylglycerol--glycerol-3-phosphate 3-phosphatidyltransferase, mitochondrial (PGS1, Q32NB8); Phosphatidylglycerophosphatase and protein-tyrosine phosphatase 1 (PTPMT1, Q8WUK0); Cardiolipin synthase (CRLS1, Q9UJA2); Glycerol-3-phosphate acyltransferase

## Genes in the diagram
GPAM

## Metabolites
CDP-DG(16:0/14:0); CDP-DG(18:2(9Z,12Z)/20:5(5Z,8Z,11Z,14Z,17Z)); Coenzyme A; Cytidine monophosphate; Cytidine triphosphate; Dihydroxyacetone phosphate; Glycerol 3-phosphate; Hydrogen Ion; LysoPA(16:0/0:0); NAD; NADH; PA(16:0/14:0); PG(16:0/16:0); PGP(16:0/14:0); Phosphate; Pyrophosphate; Tetradecanoyl-CoA ; Water

## Description
Cardiolipin (CL) is an important component of the inner mitochondrial membrane where it constitutes about 20% of the total lipid composition. It is essential for the optimal function of numerous enzymes that are involved in mitochondrial energy metabolism (Wikipedia). Cardiolipin biosynthesis occurs mainly in the mitochondria, but there also exists an alternative synthesis route for CDP-diacylglycerol that takes place in the endoplasmic reticulum. This second route may supplement this pathway. All membrane-localized enzymes are coloured dark green in the image. First, dihydroxyacetone phosphate (or glycerone phosphate) from glycolysis is used by the cytosolic enzyme glycerol-3-phosphate dehydrogenase [NAD(+)] to synthesize sn-glycerol 3-phosphate. Second, the mitochondrial outer membrane enzyme glycerol-3-phosphate acyltransferase esterifies an acyl-group to the sn-1 position of sn-glycerol 3-phosphate to form 1-acyl-sn-glycerol 3-phosphate (lysophosphatidic acid or LPA). Third, the enzyme 1-acyl-sn-glycerol-3-phosphate acyltransferase converts LPA into phosphatidic acid (PA or 1,2-diacyl-sn-glycerol 3-phosphate) by esterifying an acyl-group to the sn-2 position of the glycerol backbone. PA is then transferred to the inner mitochondrial membrane to continue cardiolipin synthesis. Fourth, magnesium-dependent phosphatidate cytidylyltransferase catalyzes the conversion of PA into CDP-diacylglycerol. Fifth, CDP-diacylglycerol--glycerol-3-phosphate 3-phosphatidyltransferase synthesizes phosphatidylglycerophosphate (PGP). Sixth, phosphatidylglycerophosphatase and protein-tyrosine phosphatase dephosphorylates PGP to form phosphatidylglycerol (PG). Last, cardiolipin synthase catalyzes the synthesis of cardiolipin by transferring a phosphatidyl group from a second CDP-diacylglycerol to PG. It requires a divalent metal cation cofactor.

## References
PMID 16678169, PMID 21173190, PMID 22409430, PMID 16460752, PMID 24549054, PMID 7772607, PMID 14702039, PMID 17974005